A KEGG organism pathway
Organism: Mycobacterium canettii CIPT 140010059 (Prokaryotes > Bacteria > Actinomycetota > Mycobacterium)
Derived from the reference map by orthology, which does not show that the pathway is active here.
Only part of this genome's gene assignments is listed here.

## Reactions
  Cyclohexane-1-carboxylate => trans-4-Hydroxycyclohexanecarboxylate. Cyclohexane-1-carboxylate + 2 Reduced ferredoxin + Oxygen + 2 H+ <=> trans-4-Hydroxycyclohexanecarboxylate + 2 Oxidized ferredoxin + H2O (R13327, EC 1.14.15.40). Catalysed by 3-phenylpropionate/trans-cinnamate dioxygenase ferredoxin reductase component: MCAN_18841.
  2-Hydroxy-2,4-pentadienoate => 4-Hydroxy-2-oxopentanoate. 2-Hydroxy-2,4-pentadienoate + H2O <=> 4-Hydroxy-2-oxopentanoate (R02601, EC 4.2.1.80). Catalysed by 2-keto-4-pentenoate hydratase: MCAN_35471.
  4-Hydroxy-2-oxopentanoate => Acetaldehyde + Pyruvate. Acetaldehyde + Pyruvate <=> 4-Hydroxy-2-oxopentanoate (R00750, EC 4.1.3.39). Catalysed by 4-hydroxy 2-oxovalerate aldolase: mhpE (MCAN_34851), MCAN_35451.
  Acetaldehyde <=> Acetyl-CoA. Acetaldehyde + CoA + NAD+ <=> Acetyl-CoA + NADH + H+ (R00228, EC 1.2.1.10). Catalysed by acetaldehyde dehydrogenase: MCAN_35461.
  3-Oxoadipyl-CoA => Succinyl-CoA + Acetyl-CoA. Succinyl-CoA + Acetyl-CoA <=> CoA + 3-Oxoadipyl-CoA (R00829, EC 2.3.1.16). Catalysed by acetyl-CoA acyltransferase: fadA5 (MCAN_35571), fadA6 (MCAN_35671), ltp1 (MCAN_28181).
  2-Carboxy-2,5-dihydro-5-oxofuran-2-acetate <=> 2-Oxo-2,3-dihydrofuran-5-acetate. 2-Carboxy-2,5-dihydro-5-oxofuran-2-acetate <=> 2-Oxo-2,3-dihydrofuran-5-acetate + CO2 (R03470, EC 4.1.1.44). Catalysed by 4-carboxymuconolactone decarboxylase: MCAN_07751.
  3-Hydroxypimeloyl-CoA => 3-Oxopimeloyl-CoA. 3-Hydroxypimeloyl-CoA + NAD+ <=> 3-Oxopimeloyl-CoA + NADH + H+ (R05305, EC 1.1.1.35). Catalysed by 3-hydroxyacyl-CoA dehydrogenase / enoyl-CoA hydratase / 3-hydroxybutyryl-CoA epimerase: fadB (MCAN_08621).
  3-Oxopimeloyl-CoA => Glutaryl-CoA. 3-Oxopimeloyl-CoA + CoA <=> Glutaryl-CoA + Acetyl-CoA (R05586, EC 2.3.1.16). Catalysed by acetyl-CoA acyltransferase: fadA5, fadA6, ltp1.
  Glutaryl-CoA => Crotonoyl-CoA. Glutaryl-CoA + Electron-transferring flavoprotein <=> Crotonoyl-CoA + Reduced electron-transferring flavoprotein + CO2 (R02488, EC 1.3.8.6). Catalysed by glutaryl-CoA dehydrogenase: fadE7 (MCAN_03981).
  Crotonoyl-CoA => (S)-3-Hydroxybutanoyl-CoA. (S)-3-Hydroxybutanoyl-CoA <=> Crotonoyl-CoA + H2O (R03026, EC 4.2.1.17). Catalysed by enoyl-CoA hydratase: echA8 (MCAN_10761), echA12 (MCAN_14881), echA14 (MCAN_25231), echA17 (MCAN_30641); 3-hydroxyacyl-CoA dehydrogenase / enoyl-CoA hydratase / 3-hydroxybutyryl-CoA epimerase: fadB.
  (S)-3-Hydroxybutanoyl-CoA => Acetoacetyl-CoA. (S)-3-Hydroxybutanoyl-CoA + NADP+ <=> Acetoacetyl-CoA + NADPH + H+ (R01976, EC 1.1.1.157). Catalysed by 3-hydroxybutyryl-CoA dehydrogenase: fadB2 (MCAN_04671), fadB3 (MCAN_17261).
  Acetoacetyl-CoA => Acetyl-CoA. 2 Acetyl-CoA <=> CoA + Acetoacetyl-CoA (R00238, EC 2.3.1.16, 2.3.1.9). Catalysed by acetyl-CoA C-acetyltransferase: fadA2 (MCAN_02501), fadA (MCAN_08611), MCAN_09141, fadA3 (MCAN_10801), fadA4 (MCAN_13411), MCAN_18821, ltp3 (MCAN_35341), fadA5, fadA6; acetyl-CoA acyltransferase: fadA5, fadA6, ltp1.

This pathway is Benzoate degradation - Mycobacterium canettii CIPT 140010059.
KEGG pathway mce00362
Class: Metabolism > Xenobiotics biodegradation and metabolism
